Cholesterol metabolism in Clostridioides difficile QCD 37x79
Subsystem of AGORA2 Clostridioides difficile QCD 37x79, a genome-scale metabolic model of Clostridioides difficile QCD 37x79, version 2.01. It holds 6 reactions and 6 genes.

1. Dimethylallyltranstransferase (DMATT), EC 2.5.1.1
   Dimethylallyl diphosphate + Isopentenyl diphosphate -> Geranyl diphosphate + Diphosphate  (cytosol)
   Genes: unknown genes and AEC_RS0207270

2. Geranyltranstransferase (GRTT), EC 2.5.1.10
   Geranyl diphosphate + Isopentenyl diphosphate -> Farnesyl diphosphate + Diphosphate  (cytosol)
   Genes: (AEC_RS0207270 and unknown genes or AEC_RS0207270

3. Farnesyltranstransferase (FRTT), EC 2.5.1.29
   Farnesyl diphosphate + Isopentenyl diphosphate -> 2-trans,6-trans,10-trans-geranylgeranyl diphosphate(3-) + Diphosphate  (cytosol)
   Genes: AEC_RS0218025

4. Farnesyltranstransferase (Trans, Trans, Cis-Geranylgeranyl Diphosphate-Generating) (FT), EC 2.5.1.-
   Farnesyl diphosphate + Isopentenyl diphosphate -> Diphosphate + trans,trans,cis-Geranylgeranyl diphosphate  (cytosol)
   Genes: AEC_RS0212285 or AEC_RS0215430

5. Squalene epoxidase (nad[c]) (SQLE)
   H+ + NADH + O2 + squalene -> (S)-2,3-epoxysqualene + H2O + NAD+  (cytosol)
   Genes: KNZ77_RS08015

6. (S)-2,3-epoxysqualene synthase (SSQEPXS), EC 5.4.99.7
   lanosterol -> (S)-2,3-epoxysqualene  (cytosol)
   Genes: AEC_RS0208255

Genes: AEC_RS0207270, AEC_RS0218025, AEC_RS0212285, AEC_RS0215430, KNZ77_RS08015, AEC_RS0208255